Mevalonate Branch of Isoprenoid Biosynthesis in Thermus thermophilus HB8
Subsystem of Thermus_thermophilus_HB8_SEED_model (yw595/SEED), a genome-scale metabolic model of Thermus thermophilus HB8. It holds 10 reactions and 9 genes.

reaction | equation | compartment | EC | gene rule | PMID
rxn03909: 1-Deoxy-D-xylulose-5-phosphate pyruvate-lyase (carboxylating) | Pyruvate + H+ + Glyceraldehyde3-phosphate => CO2 + 1-deoxy-D-xylulose5-phosphate | cytosol | 2.2.1.7 | peg.37 | -
rxn03958: 1-Deoxy-D-xylulose-5-phosphate isomeroreductase | NADP + 2-C-methyl-D-erythritol4-phosphate <=> NADPH + H+ + 1-deoxy-D-xylulose5-phosphate | cytosol | 1.1.1.267 | peg.913 | -
rxn04113: isopentenyl-diphosphate:NAD(P)+ oxidoreductase | NADPH + H+ + 1-Hydroxy-2-methyl-2-butenyl 4-diphosphate => H2O + NADP + Isopentenyldiphosphate | cytosol | 1.17.1.2 | peg.46 | -
rxn00830: Isopentenyl-diphosphate delta3-delta2-isomerase | Isopentenyldiphosphate <=> DMAPP | cytosol | 5.3.3.2 | (peg.2097) or (peg.485) | -
rxn04308: di-trans,poly-cis-Decaprenyl-diphosphate:isopentenyl-diphosphate | 7 Isopentenyldiphosphate + trans,trans,cis-Geranylgeranyl diphosphate => 7 PPi + Bactoprenyl diphosphate | cytosol | 2.5.1.31 | peg.1593 | -
rxn03843: Farnesyl diphosphate:Isopentenyl diphosphate farnesyl transferase | Isopentenyldiphosphate + Farnesyldiphosphate => PPi + trans,trans,cis-Geranylgeranyl diphosphate | cytosol | 2.5.1.- | peg.1593 | -
rxn04996: dimethyallyl diphosphate:NADP+ oxidoreductase | NADPH + H+ + 1-Hydroxy-2-methyl-2-butenyl 4-diphosphate => H2O + NADP + DMAPP | cytosol | 1.17.1.2 | peg.46 | -
rxn03907: CTP: 2-C-Methyl-D-erythritol 4-phosphate cytidylyltransferase | CTP + 2-C-methyl-D-erythritol4-phosphate <=> PPi + 4--cytidine5-diphospho-2-C-methyl-D-erythritol | cytosol | 2.7.7.60 | peg.202 | -
rxn03908: ATP: 4-(Cytidine 5'-diphospho)-2-C-methyl-D-erythritol | ATP + 4--cytidine5-diphospho-2-C-methyl-D-erythritol <=> ADP + 2-phospho-4--cytidine5-diphospho-2-C-methyl-D-erythritol | cytosol | 2.7.1.148 | peg.201 | -
rxn03910: 2-Phospho-4-(cytidine 5'-diphospho)-2-C-methyl-D-erythritol | 2-phospho-4--cytidine5-diphospho-2-C-methyl-D-erythritol <=> CMP + 2-C-methyl-D-erythritol2-4-cyclodiphosphate | cytosol | 4.6.1.12 | peg.1130 | -

Genes: peg.1130, peg.201, peg.2097, peg.485, peg.1593, peg.37, peg.46, peg.913, peg.202